A KEGG organism pathway
Organism: Usitatibacter rugosus (Prokaryotes > Bacteria > Betaproteobacteria > Usitatibacter)
Projected from a reference pathway through KEGG orthologs, so not all of it need apply to this organism.

Reaction sequence 1:
Step 1: Acetyl-[acyl-carrier protein] + Malonyl-[acyl-carrier protein] => Acetoacetyl-[acp]. Acetyl-[acyl-carrier protein] + Malonyl-[acyl-carrier protein] <=> Acetoacetyl-[acp] + CO2 + Acyl-carrier protein (R04355, EC 2.3.1.179, 2.3.1.41). Catalysed by 3-oxoacyl-[acyl-carrier-protein] synthase I: DSM104443_02853; 3-oxoacyl-[acyl-carrier-protein] synthase II: fabF (DSM104443_02194).
Step 2: Acetoacetyl-[acp] => (3R)-3-Hydroxybutanoyl-[acyl-carrier protein]. (3R)-3-Hydroxybutanoyl-[acyl-carrier protein] + NADP+ <=> Acetoacetyl-[acp] + NADPH + H+ (R04533, EC 1.1.1.100). Catalysed by 3-oxoacyl-[acyl-carrier protein] reductase: DSM104443_01095, fabG_1 (DSM104443_01195), fabG_2 (DSM104443_02196).
Step 3: (3R)-3-Hydroxybutanoyl-[acyl-carrier protein] => But-2-enoyl-[acyl-carrier protein]. (3R)-3-Hydroxybutanoyl-[acyl-carrier protein] <=> But-2-enoyl-[acyl-carrier protein] + H2O (R04428, EC 4.2.1.59). Catalysed by 3-hydroxyacyl-[acyl-carrier-protein] dehydratase: fabZ (DSM104443_01041).
Step 4: But-2-enoyl-[acyl-carrier protein] => Butyryl-[acp]. Butyryl-[acp] + NAD+ <=> But-2-enoyl-[acyl-carrier protein] + NADH + H+ (R04429, EC 1.3.1.9). Catalysed by enoyl-[acyl-carrier protein] reductase I: fabI (DSM104443_02745). Alternatively: Butyryl-[acp] + NADP+ <=> But-2-enoyl-[acyl-carrier protein] + NADPH + H+ (R04430, EC 1.3.1.10). Catalysed by enoyl-[acyl-carrier protein] reductase I: fabI.
Step 5: Butyryl-[acp] + Malonyl-[acyl-carrier protein] => 3-Oxohexanoyl-[acp]. Butyryl-[acp] + Malonyl-[acyl-carrier protein] <=> 3-Oxohexanoyl-[acp] + CO2 + Acyl-carrier protein (R04952, EC 2.3.1.179, 2.3.1.41). Catalysed by 3-oxoacyl-[acyl-carrier-protein] synthase I: DSM104443_02853; 3-oxoacyl-[acyl-carrier-protein] synthase II: fabF.
Step 6: 3-Oxohexanoyl-[acp] => (3R)-3-Hydroxyhexanoyl-[acyl-carrier protein]. (3R)-3-Hydroxyhexanoyl-[acyl-carrier protein] + NADP+ <=> 3-Oxohexanoyl-[acp] + NADPH + H+ (R04953, EC 1.1.1.100). Catalysed by 3-oxoacyl-[acyl-carrier protein] reductase: DSM104443_01095, fabG_1, fabG_2.
Step 7: (3R)-3-Hydroxyhexanoyl-[acyl-carrier protein] => trans-Hex-2-enoyl-[acp]. (3R)-3-Hydroxyhexanoyl-[acyl-carrier protein] <=> trans-Hex-2-enoyl-[acp] + H2O (R04954, EC 4.2.1.59). Catalysed by 3-hydroxyacyl-[acyl-carrier-protein] dehydratase: fabZ.
Step 8: trans-Hex-2-enoyl-[acp] => Hexanoyl-[acp]. Hexanoyl-[acp] + NAD+ <=> trans-Hex-2-enoyl-[acp] + NADH + H+ (R04955, EC 1.3.1.9). Catalysed by enoyl-[acyl-carrier protein] reductase I: fabI. Alternatively: Hexanoyl-[acp] + NADP+ <=> trans-Hex-2-enoyl-[acp] + NADPH + H+ (R04956, EC 1.3.1.10). Catalysed by enoyl-[acyl-carrier protein] reductase I: fabI.
Step 9: Hexanoyl-[acp] + Malonyl-[acyl-carrier protein] => 3-Oxooctanoyl-[acp]. Hexanoyl-[acp] + Malonyl-[acyl-carrier protein] <=> 3-Oxooctanoyl-[acp] + CO2 + Acyl-carrier protein (R04957, EC 2.3.1.179, 2.3.1.41). Catalysed by 3-oxoacyl-[acyl-carrier-protein] synthase I: DSM104443_02853; 3-oxoacyl-[acyl-carrier-protein] synthase II: fabF.
Step 10: 3-Oxooctanoyl-[acp] => (3R)-3-Hydroxyoctanoyl-[acyl-carrier protein]. (3R)-3-Hydroxyoctanoyl-[acyl-carrier protein] + NADP+ <=> 3-Oxooctanoyl-[acp] + NADPH + H+ (R04536, EC 1.1.1.100). Catalysed by 3-oxoacyl-[acyl-carrier protein] reductase: DSM104443_01095, fabG_1, fabG_2.
Step 11: (3R)-3-Hydroxyoctanoyl-[acyl-carrier protein] => trans-Oct-2-enoyl-[acp]. (3R)-3-Hydroxyoctanoyl-[acyl-carrier protein] <=> trans-Oct-2-enoyl-[acp] + H2O (R04537, EC 4.2.1.59). Catalysed by 3-hydroxyacyl-[acyl-carrier-protein] dehydratase: fabZ.
Step 12: trans-Oct-2-enoyl-[acp] => Octanoyl-[acp]. Octanoyl-[acp] + NAD+ <=> trans-Oct-2-enoyl-[acp] + NADH + H+ (R04958, EC 1.3.1.9). Catalysed by enoyl-[acyl-carrier protein] reductase I: fabI. Alternatively: Octanoyl-[acp] + NADP+ <=> trans-Oct-2-enoyl-[acp] + NADPH + H+ (R04959, EC 1.3.1.10). Catalysed by enoyl-[acyl-carrier protein] reductase I: fabI.
Step 13: Octanoyl-[acp] + Malonyl-[acyl-carrier protein] => 3-Oxodecanoyl-[acp]. Octanoyl-[acp] + Malonyl-[acyl-carrier protein] <=> 3-Oxodecanoyl-[acp] + CO2 + Acyl-carrier protein (R04960, EC 2.3.1.179, 2.3.1.41). Catalysed by 3-oxoacyl-[acyl-carrier-protein] synthase I: DSM104443_02853; 3-oxoacyl-[acyl-carrier-protein] synthase II: fabF.
Step 14: 3-Oxodecanoyl-[acp] => (3R)-3-Hydroxydecanoyl-[acyl-carrier protein]. (3R)-3-Hydroxydecanoyl-[acyl-carrier protein] + NADP+ <=> 3-Oxodecanoyl-[acp] + NADPH (R04534, EC 1.1.1.100). Catalysed by 3-oxoacyl-[acyl-carrier protein] reductase: DSM104443_01095, fabG_1, fabG_2.
Step 15: (3R)-3-Hydroxydecanoyl-[acyl-carrier protein] => trans-Dec-2-enoyl-[acp]. (3R)-3-Hydroxydecanoyl-[acyl-carrier protein] <=> trans-Dec-2-enoyl-[acp] + H2O (R04535, EC 4.2.1.59). Catalysed by 3-hydroxyacyl-[acyl-carrier-protein] dehydratase: fabZ.
Step 16: trans-Dec-2-enoyl-[acp] => Decanoyl-[acp]. Decanoyl-[acp] + NAD+ <=> trans-Dec-2-enoyl-[acp] + NADH + H+ (R04961, EC 1.3.1.9). Catalysed by enoyl-[acyl-carrier protein] reductase I: fabI. Alternatively: Decanoyl-[acp] + NADP+ <=> trans-Dec-2-enoyl-[acp] + NADPH + H+ (R04962, EC 1.3.1.10). Catalysed by enoyl-[acyl-carrier protein] reductase I: fabI.
Step 17: Decanoyl-[acp] + Malonyl-[acyl-carrier protein] => 3-Oxododecanoyl-[acp]. Decanoyl-[acp] + Malonyl-[acyl-carrier protein] <=> 3-Oxododecanoyl-[acp] + CO2 + Acyl-carrier protein (R04963, EC 2.3.1.179, 2.3.1.41). Catalysed by 3-oxoacyl-[acyl-carrier-protein] synthase I: DSM104443_02853; 3-oxoacyl-[acyl-carrier-protein] synthase II: fabF.
Step 18: 3-Oxododecanoyl-[acp] => (3R)-3-Hydroxydodecanoyl-[acyl-carrier protein]. (3R)-3-Hydroxydodecanoyl-[acyl-carrier protein] + NADP+ <=> 3-Oxododecanoyl-[acp] + NADPH + H+ (R04964, EC 1.1.1.100). Catalysed by 3-oxoacyl-[acyl-carrier protein] reductase: DSM104443_01095, fabG_1, fabG_2.
Step 19: (3R)-3-Hydroxydodecanoyl-[acyl-carrier protein] => trans-Dodec-2-enoyl-[acp]. (3R)-3-Hydroxydodecanoyl-[acyl-carrier protein] <=> trans-Dodec-2-enoyl-[acp] + H2O (R04965, EC 4.2.1.59). Catalysed by 3-hydroxyacyl-[acyl-carrier-protein] dehydratase: fabZ.
Step 20: trans-Dodec-2-enoyl-[acp] => Dodecanoyl-[acyl-carrier protein]. Dodecanoyl-[acyl-carrier protein] + NAD+ <=> trans-Dodec-2-enoyl-[acp] + NADH + H+ (R04724, EC 1.3.1.9). Catalysed by enoyl-[acyl-carrier protein] reductase I: fabI. Alternatively: Dodecanoyl-[acyl-carrier protein] + NADP+ <=> trans-Dodec-2-enoyl-[acp] + NADPH + H+ (R04725, EC 1.3.1.10). Catalysed by enoyl-[acyl-carrier protein] reductase I: fabI.
Step 21: Dodecanoyl-[acyl-carrier protein] + Malonyl-[acyl-carrier protein] => 3-Oxotetradecanoyl-[acp]. Dodecanoyl-[acyl-carrier protein] + Malonyl-[acyl-carrier protein] <=> 3-Oxotetradecanoyl-[acp] + CO2 + Acyl-carrier protein (R04726, EC 2.3.1.179, 2.3.1.41). Catalysed by 3-oxoacyl-[acyl-carrier-protein] synthase I: DSM104443_02853; 3-oxoacyl-[acyl-carrier-protein] synthase II: fabF.
Step 22: 3-Oxotetradecanoyl-[acp] => (3R)-3-Hydroxytetradecanoyl-[acyl-carrier protein]. (3R)-3-Hydroxytetradecanoyl-[acyl-carrier protein] + NADP+ <=> 3-Oxotetradecanoyl-[acp] + NADPH + H+ (R04566, EC 1.1.1.100). Catalysed by 3-oxoacyl-[acyl-carrier protein] reductase: DSM104443_01095, fabG_1, fabG_2.
Step 23: (3R)-3-Hydroxytetradecanoyl-[acyl-carrier protein] => trans-Tetradec-2-enoyl-[acp]. (3R)-3-Hydroxytetradecanoyl-[acyl-carrier protein] <=> trans-Tetradec-2-enoyl-[acp] + H2O (R04568, EC 4.2.1.59). Catalysed by 3-hydroxyacyl-[acyl-carrier-protein] dehydratase: fabZ.
Step 24: trans-Tetradec-2-enoyl-[acp] => Tetradecanoyl-[acp]. Tetradecanoyl-[acp] + NAD+ <=> trans-Tetradec-2-enoyl-[acp] + NADH + H+ (R04966, EC 1.3.1.9). Catalysed by enoyl-[acyl-carrier protein] reductase I: fabI. Alternatively: Tetradecanoyl-[acp] + NADP+ <=> trans-Tetradec-2-enoyl-[acp] + NADPH + H+ (R04967, EC 1.3.1.10). Catalysed by enoyl-[acyl-carrier protein] reductase I: fabI.
Step 25: Tetradecanoyl-[acp] + Malonyl-[acyl-carrier protein] => 3-Oxohexadecanoyl-[acp]. Tetradecanoyl-[acp] + Malonyl-[acyl-carrier protein] <=> 3-Oxohexadecanoyl-[acp] + CO2 + Acyl-carrier protein (R04968, EC 2.3.1.179, 2.3.1.41). Catalysed by 3-oxoacyl-[acyl-carrier-protein] synthase I: DSM104443_02853; 3-oxoacyl-[acyl-carrier-protein] synthase II: fabF.
Step 26: 3-Oxohexadecanoyl-[acp] => (3R)-3-Hydroxypalmitoyl-[acyl-carrier protein]. (3R)-3-Hydroxypalmitoyl-[acyl-carrier protein] + NADP+ <=> 3-Oxohexadecanoyl-[acp] + NADPH + H+ (R04543, EC 1.1.1.100). Catalysed by 3-oxoacyl-[acyl-carrier protein] reductase: DSM104443_01095, fabG_1, fabG_2.
Step 27: (3R)-3-Hydroxypalmitoyl-[acyl-carrier protein] => trans-Hexadec-2-enoyl-[acp]. (3R)-3-Hydroxypalmitoyl-[acyl-carrier protein] <=> trans-Hexadec-2-enoyl-[acp] + H2O (R04544, EC 4.2.1.59). Catalysed by 3-hydroxyacyl-[acyl-carrier-protein] dehydratase: fabZ.
Step 28: trans-Hexadec-2-enoyl-[acp] => Hexadecanoyl-[acp]. Hexadecanoyl-[acp] + NAD+ <=> trans-Hexadec-2-enoyl-[acp] + NADH + H+ (R04969, EC 1.3.1.9). Catalysed by enoyl-[acyl-carrier protein] reductase I: fabI. Alternatively: Hexadecanoyl-[acp] + NADP+ <=> trans-Hexadec-2-enoyl-[acp] + NADPH + H+ (R04970, EC 1.3.1.10). Catalysed by enoyl-[acyl-carrier protein] reductase I: fabI.

Reaction sequence 2:
Step 1: Palmitoyl-CoA => trans-Hexadec-2-enoyl-CoA. Palmitoyl-CoA + FAD <=> trans-Hexadec-2-enoyl-CoA + FADH2 (R01279, EC 1.3.8.7, 1.3.99.-). Catalysed by acyl-CoA dehydrogenase: acrC (DSM104443_00123), mmgC_3 (DSM104443_04277); acyl-CoA dehydrogenase: fadE (DSM104443_00748).
Step 2: trans-Hexadec-2-enoyl-CoA <=> (S)-3-Hydroxyhexadecanoyl-CoA. (S)-3-Hydroxyhexadecanoyl-CoA <=> trans-Hexadec-2-enoyl-CoA + H2O (R04738, EC 4.2.1.17). Catalysed by 3-hydroxyacyl-CoA dehydrogenase / enoyl-CoA hydratase / 3-hydroxybutyryl-CoA epimerase: fadJ (DSM104443_00751).
Step 3: (S)-3-Hydroxyhexadecanoyl-CoA <=> 3-Oxopalmitoyl-CoA. (S)-3-Hydroxyhexadecanoyl-CoA + NAD+ <=> 3-Oxopalmitoyl-CoA + NADH + H+ (R04737, EC 1.1.1.35). Catalysed by 3-hydroxyacyl-CoA dehydrogenase / enoyl-CoA hydratase / 3-hydroxybutyryl-CoA epimerase: fadJ; 3-hydroxyacyl-CoA dehydrogenase: fadB_1 (DSM104443_00127), fadN (DSM104443_00762).
Step 4: 3-Oxopalmitoyl-CoA <=> Tetradecanoyl-CoA + Acetyl-CoA. Tetradecanoyl-CoA + Acetyl-CoA <=> CoA + 3-Oxopalmitoyl-CoA (R03991, EC 2.3.1.16). Catalysed by acetyl-CoA acyltransferase: fadA_1 (DSM104443_00126), fadA_2 (DSM104443_00764).
Step 5: Tetradecanoyl-CoA => trans-Tetradec-2-enoyl-CoA. Tetradecanoyl-CoA + FAD <=> trans-Tetradec-2-enoyl-CoA + FADH2 (R03990, EC 1.3.8.7, 1.3.99.-). Catalysed by acyl-CoA dehydrogenase: acrC, mmgC_3; acyl-CoA dehydrogenase: fadE.
Step 6: trans-Tetradec-2-enoyl-CoA <=> (S)-3-Hydroxytetradecanoyl-CoA. (S)-3-Hydroxytetradecanoyl-CoA <=> trans-Tetradec-2-enoyl-CoA + H2O (R04740, EC 4.2.1.17). Catalysed by 3-hydroxyacyl-CoA dehydrogenase / enoyl-CoA hydratase / 3-hydroxybutyryl-CoA epimerase: fadJ.
Step 7: (S)-3-Hydroxytetradecanoyl-CoA <=> 3-Oxotetradecanoyl-CoA. (S)-3-Hydroxytetradecanoyl-CoA + NAD+ <=> 3-Oxotetradecanoyl-CoA + NADH (R04739, EC 1.1.1.35). Catalysed by 3-hydroxyacyl-CoA dehydrogenase / enoyl-CoA hydratase / 3-hydroxybutyryl-CoA epimerase: fadJ; 3-hydroxyacyl-CoA dehydrogenase: fadB_1, fadN.
Step 8: 3-Oxotetradecanoyl-CoA <=> Lauroyl-CoA + Acetyl-CoA. Lauroyl-CoA + Acetyl-CoA <=> CoA + 3-Oxotetradecanoyl-CoA (R03858, EC 2.3.1.16). Catalysed by acetyl-CoA acyltransferase: fadA_1, fadA_2.
Step 9: Lauroyl-CoA => 2-trans-Dodecenoyl-CoA. Lauroyl-CoA + FAD <=> 2-trans-Dodecenoyl-CoA + FADH2 (R03857, EC 1.3.8.7, 1.3.99.-). Catalysed by acyl-CoA dehydrogenase: acrC, mmgC_3; acyl-CoA dehydrogenase: fadE.
Step 10: 2-trans-Dodecenoyl-CoA <=> (S)-3-Hydroxydodecanoyl-CoA. (S)-3-Hydroxydodecanoyl-CoA <=> 2-trans-Dodecenoyl-CoA + H2O (R04170, EC 4.2.1.17). Catalysed by 3-hydroxyacyl-CoA dehydrogenase / enoyl-CoA hydratase / 3-hydroxybutyryl-CoA epimerase: fadJ.
Step 11: (S)-3-Hydroxydodecanoyl-CoA <=> 3-Oxododecanoyl-CoA. (S)-3-Hydroxydodecanoyl-CoA + NAD+ <=> 3-Oxododecanoyl-CoA + NADH + H+ (R04741, EC 1.1.1.35). Catalysed by 3-hydroxyacyl-CoA dehydrogenase / enoyl-CoA hydratase / 3-hydroxybutyryl-CoA epimerase: fadJ; 3-hydroxyacyl-CoA dehydrogenase: fadB_1, fadN.
Step 12: 3-Oxododecanoyl-CoA <=> Decanoyl-CoA + Acetyl-CoA. Decanoyl-CoA + Acetyl-CoA <=> CoA + 3-Oxododecanoyl-CoA (R04742, EC 2.3.1.16). Catalysed by acetyl-CoA acyltransferase: fadA_1, fadA_2.
Step 13: Decanoyl-CoA => trans-Dec-2-enoyl-CoA. Decanoyl-CoA + FAD <=> trans-Dec-2-enoyl-CoA + FADH2 (R04754, EC 1.3.8.7, 1.3.99.-). Catalysed by acyl-CoA dehydrogenase: acrC, mmgC_3; acyl-CoA dehydrogenase: fadE.
Step 14: trans-Dec-2-enoyl-CoA <=> (S)-Hydroxydecanoyl-CoA. (S)-Hydroxydecanoyl-CoA <=> trans-Dec-2-enoyl-CoA + H2O (R04744, EC 4.2.1.17). Catalysed by 3-hydroxyacyl-CoA dehydrogenase / enoyl-CoA hydratase / 3-hydroxybutyryl-CoA epimerase: fadJ.
Step 15: (S)-Hydroxydecanoyl-CoA <=> 3-Oxodecanoyl-CoA. (S)-Hydroxydecanoyl-CoA + NAD+ <=> 3-Oxodecanoyl-CoA + NADH + H+ (R04743, EC 1.1.1.35). Catalysed by 3-hydroxyacyl-CoA dehydrogenase: fadB_1, fadN.
Step 16: 3-Oxodecanoyl-CoA <=> Octanoyl-CoA + Acetyl-CoA. Octanoyl-CoA + Acetyl-CoA <=> CoA + 3-Oxodecanoyl-CoA (R03778, EC 2.3.1.16). Catalysed by acetyl-CoA acyltransferase: fadA_1, fadA_2.
Step 17: Octanoyl-CoA => trans-Oct-2-enoyl-CoA. Octanoyl-CoA + FAD <=> trans-Oct-2-enoyl-CoA + FADH2 (R03777, EC 1.3.8.7, 1.3.99.-). Catalysed by acyl-CoA dehydrogenase: acrC, mmgC_3; acyl-CoA dehydrogenase: fadE.
Step 18: trans-Oct-2-enoyl-CoA <=> (S)-3-Hydroxyoctanoyl-CoA. (S)-3-Hydroxyoctanoyl-CoA <=> trans-Oct-2-enoyl-CoA + H2O (R04746, EC 4.2.1.17). Catalysed by 3-hydroxyacyl-CoA dehydrogenase / enoyl-CoA hydratase / 3-hydroxybutyryl-CoA epimerase: fadJ.
Step 19: (S)-3-Hydroxyoctanoyl-CoA <=> 3-Oxooctanoyl-CoA. (S)-3-Hydroxyoctanoyl-CoA + NAD+ <=> 3-Oxooctanoyl-CoA + NADH + H+ (R04745, EC 1.1.1.35). Catalysed by 3-hydroxyacyl-CoA dehydrogenase / enoyl-CoA hydratase / 3-hydroxybutyryl-CoA epimerase: fadJ; 3-hydroxyacyl-CoA dehydrogenase: fadB_1, fadN.
Step 20: 3-Oxooctanoyl-CoA <=> Hexanoyl-CoA + Acetyl-CoA. Hexanoyl-CoA + Acetyl-CoA <=> CoA + 3-Oxooctanoyl-CoA (R04747, EC 2.3.1.16). Catalysed by acetyl-CoA acyltransferase: fadA_1, fadA_2.
Step 21: Hexanoyl-CoA => trans-Hex-2-enoyl-CoA. Hexanoyl-CoA + FAD <=> trans-Hex-2-enoyl-CoA + FADH2 (R04751, EC 1.3.8.7, 1.3.99.-). Catalysed by acyl-CoA dehydrogenase: acrC, mmgC_3; acyl-CoA dehydrogenase: fadE.
Step 22: trans-Hex-2-enoyl-CoA <=> (S)-Hydroxyhexanoyl-CoA. (S)-Hydroxyhexanoyl-CoA <=> trans-Hex-2-enoyl-CoA + H2O (R04749, EC 4.2.1.17). Catalysed by 3-hydroxyacyl-CoA dehydrogenase / enoyl-CoA hydratase / 3-hydroxybutyryl-CoA epimerase: fadJ.
Step 23: (S)-Hydroxyhexanoyl-CoA <=> 3-Oxohexanoyl-CoA. (S)-Hydroxyhexanoyl-CoA + NAD+ <=> 3-Oxohexanoyl-CoA + NADH + H+ (R04748, EC 1.1.1.35). Catalysed by 3-hydroxyacyl-CoA dehydrogenase / enoyl-CoA hydratase / 3-hydroxybutyryl-CoA epimerase: fadJ; 3-hydroxyacyl-CoA dehydrogenase: fadB_1, fadN.
Step 24: 3-Oxohexanoyl-CoA <=> Butanoyl-CoA + Acetyl-CoA. Acetyl-CoA + Butanoyl-CoA <=> CoA + 3-Oxohexanoyl-CoA (R01177, EC 2.3.1.16, 2.3.1.9). Catalysed by acetyl-CoA C-acetyltransferase: fadI (DSM104443_00103), fadA_1, pcaF (DSM104443_00749), thlA (DSM104443_01926); acetyl-CoA acyltransferase: fadA_1, fadA_2.
Step 25: Butanoyl-CoA <=> Crotonoyl-CoA. Butanoyl-CoA + FAD <=> FADH2 + Crotonoyl-CoA (R01175, EC 1.3.8.7, 1.3.99.-). Catalysed by acyl-CoA dehydrogenase: acrC, mmgC_3; acyl-CoA dehydrogenase: fadE.
Step 26: Crotonoyl-CoA <=> (S)-3-Hydroxybutanoyl-CoA. (S)-3-Hydroxybutanoyl-CoA <=> Crotonoyl-CoA + H2O (R03026, EC 4.2.1.17). Catalysed by 3-hydroxyacyl-CoA dehydrogenase / enoyl-CoA hydratase / 3-hydroxybutyryl-CoA epimerase: fadJ.
Step 27: (S)-3-Hydroxybutanoyl-CoA <=> Acetoacetyl-CoA. (S)-3-Hydroxybutanoyl-CoA + NAD+ <=> Acetoacetyl-CoA + NADH + H+ (R01975, EC 1.1.1.35). Catalysed by 3-hydroxyacyl-CoA dehydrogenase / enoyl-CoA hydratase / 3-hydroxybutyryl-CoA epimerase: fadJ; 3-hydroxyacyl-CoA dehydrogenase: fadB_1, fadN.
Step 28: Acetoacetyl-CoA <=> Acetyl-CoA. 2 Acetyl-CoA <=> CoA + Acetoacetyl-CoA (R00238, EC 2.3.1.16, 2.3.1.9). Catalysed by acetyl-CoA C-acetyltransferase: fadI, fadA_1, pcaF, thlA; acetyl-CoA acyltransferase: fadA_1, fadA_2.

Reaction sequence 3 (genes listed for only part of it):
Step 1: Acetyl-CoA => Malonyl-CoA. ATP + Acetyl-CoA + HCO3- <=> ADP + Orthophosphate + Malonyl-CoA (R00742, EC 6.4.1.2). Catalysed by acetyl-CoA carboxylase, biotin carboxylase subunit: accC (DSM104443_04222); acetyl-CoA carboxylase carboxyl transferase subunit alpha: accA (DSM104443_02836); acetyl-CoA carboxylase carboxyl transferase subunit beta: accD (DSM104443_01584); acetyl-CoA carboxylase biotin carboxyl carrier protein: accB (DSM104443_04221).
Step 2: Malonyl-CoA => Malonyl-[acyl-carrier protein]. Malonyl-CoA + Acyl-carrier protein <=> CoA + Malonyl-[acyl-carrier protein] (R01626, EC 2.3.1.39). Catalysed by [acyl-carrier-protein] S-malonyltransferase: fabD (DSM104443_02197), fenF (DSM104443_03008).
Step 3: From the substrate of step 1: Acetyl-CoA => Acetyl-[acyl-carrier protein]. Reaction R01624. No gene is listed for this step.
Step 4: Acetyl-[acyl-carrier protein] + Malonyl-[acyl-carrier protein] => Acetoacetyl-[acp]. Reaction R04355 (DSM104443_02853, fabF), as in step 1 of reaction sequence 1.
* Alternative to steps 3-4: Acetyl-CoA + Malonyl-[acyl-carrier protein] => Acetoacetyl-[acp]. Acetyl-CoA + Malonyl-[acyl-carrier protein] <=> Acetoacetyl-[acp] + CoA + CO2 (R10707, EC 2.3.1.180). Catalysed by 3-oxoacyl-[acyl-carrier-protein] synthase III: fabH (DSM104443_02198).

Further reactions:
* Hexadecanoic acid => Palmitoyl-CoA. ATP + Hexadecanoic acid + CoA <=> AMP + Palmitoyl-CoA + Diphosphate (R01280, EC 6.2.1.3). Catalysed by long-chain-fatty-acid---CoA ligase: DSM104443_00757, DSM104443_01943, fadD_1 (DSM104443_02169), fadD_2 (DSM104443_02316).
* Hexadecanoyl-[acp] => 3-Oxostearoyl-[acp]. Hexadecanoyl-[acp] + Malonyl-[acyl-carrier protein] <=> 3-Oxostearoyl-[acp] + Acyl-carrier protein + CO2 (R07762, EC 2.3.1.179, 2.3.1.41). Catalysed by 3-oxoacyl-[acyl-carrier-protein] synthase I: DSM104443_02853; 3-oxoacyl-[acyl-carrier-protein] synthase II: fabF.
* 3-Oxostearoyl-[acp] => (3R)-3-Hydroxyoctadecanoyl-[acyl-carrier protein]. 3-Oxostearoyl-[acp] + NADPH + H+ <=> (3R)-3-Hydroxyoctadecanoyl-[acyl-carrier protein] + NADP+ (R07763, EC 1.1.1.100). Catalysed by 3-oxoacyl-[acyl-carrier protein] reductase: DSM104443_01095, fabG_1, fabG_2.
* (3R)-3-Hydroxyoctadecanoyl-[acyl-carrier protein] => (2E)-Octadecenoyl-[acp]. (3R)-3-Hydroxyoctadecanoyl-[acyl-carrier protein] <=> (2E)-Octadecenoyl-[acp] + H2O (R07764, EC 2.3.1.-, 4.2.1.-). Catalysed by 3-hydroxyacyl-[acyl-carrier-protein] dehydratase: fabZ.
* (2E)-Octadecenoyl-[acp] => Octadecanoyl-[acyl-carrier protein]. (2E)-Octadecenoyl-[acp] + NADH + H+ <=> Octadecanoyl-[acyl-carrier protein] + NAD+ (R07765, EC 1.3.1.9). Catalysed by enoyl-[acyl-carrier protein] reductase I: fabI.
* Links Stearoyl-CoA and Oleoyl-CoA. Stearoyl-CoA + 2 Ferrocytochrome b5 + Oxygen + 2 H+ <=> Oleoyl-CoA + 2 Ferricytochrome b5 + 2 H2O (R02222, EC 1.14.19.1). Catalysed by stearoyl-CoA desaturase (Delta-9 desaturase): DSM104443_00848.

Name of this pathway: Fatty acid metabolism - Usitatibacter rugosus
KEGG pathway uru01212
Class: Pathway map

Modules complete in this genome:
* beta-Oxidation, acyl-CoA synthesis (M00086)
* Fatty acid biosynthesis, initiation (M00082)
* Fatty acid biosynthesis, elongation (M00083)
* beta-Oxidation (M00087)

Related pathways:
* Citrate cycle (TCA cycle)
